One subsystem of reduced_model_S18 (LewisLabUCSD/iCHO3K), a genome-scale metabolic model of an organism or community that the file does not name: 3 reactions and 1 gene.

1. thiamin pyrophosphatase, mitochondrial, EC 3.6.1, 3.6.1.-, 3.6.1.15
   h2o + thiamine diphosphate => proton + phosphate + thiamin monophosphate  (mitochondrion)

2. thiamin phosphatase, EC 3.1.3.2
   h2o + thiamin monophosphate => phosphate + thiamin  (cytosol)

3. Thiamin pyrophosphokinase (EC 2.7.6.2)
   atp c10h12n5o13p3 + thiamin => amp c10h12n5o7p + proton + thiamine diphosphate  (cytosol)
   Genes: Tpk1

Subsystem: THIAMINE METABOLISM